bsubtilis (hollowjellyfish0405/GEM-Analysis-gapseq-AlphaGEM-Zebrafish): photorespiration II
Organism: an organism or community that the file does not name
6 reactions and 5 genes.

1. Glycolate:NAD+ oxidoreductase, EC 1.1.1.29
   NAD + Glycolate → H+ + Glyoxalate + NADH  (cytosol)
   Genes: sp_O32264_O32264 or sp_P35136_P35136

2. D-Glycerate:NAD+ 2-oxidoreductase, EC 1.1.1.29
   NAD + Glycerate ⇌ H+ + NADH + Hydroxypyruvate  (cytosol)
   Genes: sp_O32264_O32264 or sp_P35136_P35136

3. ATP:(R)-glycerate 2-phosphotransferase, EC 2.7.1.165
   ATP + Glycerate → H+ + ADP + 2-Phospho-D-glycerate  (cytosol)
   Genes: sp_P42100_P42100

4. 2-Phospho-D-glycerate 2,3-phosphomutase, EC 5.4.2.12
   2-Phospho-D-glycerate ⇌ 3-Phosphoglycerate  (cytosol)
   Genes: sp_P39773_P39773

5. 5,10-Methylenetetrahydrofolate:glycine hydroxymethyltransferase, EC 2.1.2.1
   H2O + Glycine + 5-10-Methylenetetrahydrofolate ⇌ L-Serine + Tetrahydrofolate  (cytosol)
   Genes: sp_P39148_P39148

6. 5,10-methylenetetrahydromethanopterin:glycine hydroxymethyltransferase, EC 2.1.2.1
   L-Serine + H4MPT → H2O + Glycine + 5,10-Methylenetetrahydromethanopterin  (cytosol)
   Genes: sp_P39148_P39148 Closed in the default model.

Genes: sp_O32264_O32264, sp_P35136_P35136, sp_P39148_P39148, sp_P39773_P39773, sp_P42100_P42100